A KEGG organism pathway
Organism: Shewanella sp. MR-4 (Prokaryotes > Bacteria > other Gammaproteobacteria > Shewanella)
Derived from the reference map by orthology, which does not show that the pathway is active here.

Reaction sequence 1:
1. Phosphatidate => CDP-diacylglycerol. CTP + Phosphatidate <=> Diphosphate + CDP-diacylglycerol (R01799, EC 2.7.7.41). Catalysed by phosphatidate cytidylyltransferase: Shewmr4_2636.
2. CDP-diacylglycerol => Phosphatidylserine. CDP-diacylglycerol + L-Serine <=> CMP + Phosphatidylserine (R01800, EC 2.7.8.8). Catalysed by CDP-diacylglycerol---serine O-phosphatidyltransferase: Shewmr4_1935; CDP-diacylglycerol---serine O-phosphatidyltransferase: Shewmr4_2989.
3. Phosphatidylserine => Phosphatidylethanolamine. Phosphatidylserine <=> Phosphatidylethanolamine + CO2 (R02055, EC 4.1.1.65). Catalysed by phosphatidylserine decarboxylase: Shewmr4_0589.

Further reactions:
* 1,2-Diacyl-sn-glycerol => Phosphatidate. ATP + 1,2-Diacyl-sn-glycerol <=> ADP + Phosphatidate (R02240, EC 2.7.1.107). Catalysed by diacylglycerol kinase (ATP): Shewmr4_2192.
* Phosphatidylcholine => 1-Acyl-sn-glycero-3-phosphocholine. Phosphatidylcholine + H2O <=> 1-Acyl-sn-glycero-3-phosphocholine + Fatty acid (R01315, EC 3.1.1.4). Catalysed by phospholipase A1/A2: Shewmr4_3074.
* Phosphatidylcholine => 2-Acyl-sn-glycero-3-phosphocholine. Phosphatidylcholine + H2O <=> 2-Acyl-sn-glycero-3-phosphocholine + Fatty acid (R01316, EC 3.1.1.32). Catalysed by phospholipase A1/A2: Shewmr4_3074.
* sn-Glycero-3-phosphocholine => sn-Glycerol 3-phosphate + Choline. sn-Glycero-3-phosphocholine + H2O <=> Choline + sn-Glycerol 3-phosphate (R01030, EC 3.1.4.46). Catalysed by glycerophosphoryl diester phosphodiesterase: Shewmr4_0586, Shewmr4_3310.
* sn-Glycerol 3-phosphate <=> Glycerone phosphate. sn-Glycerol 3-phosphate + NAD+ <=> Glycerone phosphate + NADH + H+ (R00842, EC 1.1.1.94). Catalysed by glycerol-3-phosphate dehydrogenase (NAD(P)+): Shewmr4_0048.
* 1-Acyl-sn-glycerol 3-phosphate => Phosphatidate. Phosphatidate + CoA <=> 1-Acyl-sn-glycerol 3-phosphate + Acyl-CoA (R02241, EC 2.3.1.51). Catalysed by 1-acyl-sn-glycerol-3-phosphate acyltransferase: Shewmr4_0569.
* sn-Glycerol 3-phosphate <=> Glycerone phosphate. sn-Glycerol 3-phosphate + NADP+ <=> Glycerone phosphate + NADPH + H+ (R00844, EC 1.1.1.94). Catalysed by glycerol-3-phosphate dehydrogenase (NAD(P)+): Shewmr4_0048.
* sn-Glycerol 3-phosphate <=> Glycerone phosphate. sn-Glycerol 3-phosphate + FAD <=> Glycerone phosphate + FADH2 (R00848, EC 1.1.5.3). Catalysed by glycerol-3-phosphate dehydrogenase: Shewmr4_0816.
* sn-Glycerol 3-phosphate => 1-Acyl-sn-glycerol 3-phosphate. sn-Glycerol 3-phosphate + Acyl-CoA <=> 1-Acyl-sn-glycerol 3-phosphate + CoA (R00851, EC 2.3.1.15). Catalysed by glycerol-3-phosphate O-acyltransferase: Shewmr4_3788.
* sn-Glycerol 3-phosphate => 1-Acyl-sn-glycerol 3-phosphate. Acyl phosphate + sn-Glycerol 3-phosphate <=> 1-Acyl-sn-glycerol 3-phosphate + Orthophosphate (R12241, EC 2.3.1.275). Catalysed by acyl phosphate:glycerol-3-phosphate acyltransferase: Shewmr4_2903.
* Phosphatidylserine => 2-Acyl-sn-glycero-3-phosphoserine. Phosphatidylserine + H2O <=> 2-Acyl-sn-glycero-3-phosphoserine + Fatty acid (R04034, EC 3.1.1.32). Catalysed by phospholipase A1/A2: Shewmr4_3074.
* Phosphatidylethanolamine => 1-Acyl-sn-glycero-3-phosphoethanolamine. Phosphatidylethanolamine + H2O <=> 1-Acyl-sn-glycero-3-phosphoethanolamine + Fatty acid (R02053, EC 3.1.1.4). Catalysed by phospholipase A1/A2: Shewmr4_3074.
* sn-Glycero-3-phosphoethanolamine => Ethanolamine + sn-Glycerol 3-phosphate. sn-Glycero-3-phosphoethanolamine + H2O <=> Ethanolamine + sn-Glycerol 3-phosphate (R01470, EC 3.1.4.46). Catalysed by glycerophosphoryl diester phosphodiesterase: Shewmr4_0586, Shewmr4_3310.
* Phosphatidylethanolamine => 2-Acyl-sn-glycero-3-phosphoethanolamine. Phosphatidylethanolamine + H2O <=> 2-Acyl-sn-glycero-3-phosphoethanolamine + Fatty acid (R02054, EC 3.1.1.32). Catalysed by phospholipase A1/A2: Shewmr4_3074.
* CDP-diacylglycerol => Phosphatidylglycerophosphate. CDP-diacylglycerol + sn-Glycerol 3-phosphate <=> CMP + Phosphatidylglycerophosphate (R01801, EC 2.7.8.5). Catalysed by CDP-diacylglycerol---glycerol-3-phosphate 3-phosphatidyltransferase: Shewmr4_1549.
* Phosphatidylglycerophosphate => Phosphatidylglycerol. Phosphatidylglycerophosphate + H2O <=> Phosphatidylglycerol + Orthophosphate (R02029, EC 3.1.3.27). Catalysed by phosphatidylglycerophosphatase A: Shewmr4_1102; phosphatidylglycerophosphatase B: Shewmr4_0369.
* Phosphatidylglycerol => Cardiolipin. Phosphatidylglycerol + Phosphatidylethanolamine <=> Cardiolipin + Ethanolamine (R11062, EC 2.7.8.-). Catalysed by cardiolipin synthase C: Shewmr4_1371.

Other genes on the map:
* Shewmr4_3914: alpha/beta hydrolase fold [K01048; EC 3.1.1.5]

The pathway described above: Glycerophospholipid metabolism - Shewanella sp. MR-4
KEGG pathway she00564
Class: Metabolism > Lipid metabolism

Modules complete in this genome:
* Phosphatidylethanolamine (PE) biosynthesis, PA => PS => PE (M00093)
